One subsystem of KBase model GCF_000022265.1, a genome-scale metabolic model of Geotalea daltonii FRC-32: 3 reactions and 13 genes.
The model file names no subsystems; reactions are grouped by the subsystem or pathway that their identifiers have in BiGG, VMH, KEGG or MetaCyc, so a group may be only a fragment of its pathway.

1. (S)-3-Hydroxybutanoyl-CoA:NAD+ oxidoreductase, EC 1.1.1.211, 1.1.1.35
   NAD + (S)-3-Hydroxybutyryl-CoA <-> NADH + H+ + Acetoacetyl-CoA  (cytosol)
   Genes: GEOB_RS01090 and GEOB_RS00795 and GEOB_RS00835
   KEGG R01975

2. Acetyl-CoA:acetyl-CoA C-acetyltransferase, EC 2.3.1.9
   2 Acetyl-CoA <-> CoA + Acetoacetyl-CoA  (cytosol)
   Genes: (GEOB_RS00805 and GEOB_RS01200 and GEOB_RS00845 and GEOB_RS00490) or (GEOB_RS01200 and GEOB_RS00845 and GEOB_RS00490 and GEOB_RS04675 and GEOB_RS00805)
   KEGG R00238

3. (S)-3-Hydroxybutanoyl-CoA hydro-lyase, EC 4.2.1.-, 4.2.1.17, 4.2.1.55
   (S)-3-Hydroxybutyryl-CoA <-> H2O + Crotonyl-CoA  (cytosol)
   Genes: GEOB_RS01195 and GEOB_RS01040 and GEOB_RS15615 and GEOB_RS12040 and GEOB_RS00480
   KEGG R03026

Subsystem: Fatty Acid Degradation